Vitamins and Cofactor Biosynthesis in Pseudomonas putida KT2440
Subsystem of simplified_wt_putida (SBGlab/PET2PHA), a genome-scale metabolic model of Pseudomonas putida KT2440. It holds 3 reactions and 3 genes.
The model file names no subsystems; reactions are grouped by the subsystem or pathway that their identifiers have in BiGG, VMH, KEGG or MetaCyc, so a group may be only a fragment of its pathway.

- ATP + adenosyl cobyric acid + 1 Aminopropan 2 ol -> ADP + H + Phosphate + Adenosyl_cobinamide in the cytosol. adenosylcobinamide phosphate synthase (EC 6.3.1.10), encoded by PP_1676 and PP_1675.
- ATP + adenosyl cobyric acid + D 1 Aminopropan 2 ol O phosphate -> ADP + H + Phosphate + Adenosyl cobinamide phosphate in the cytosol. adenosylcobinamide phosphate synthase (EC 6.3.1.10), encoded by PP_1676 and PP_1675.
- Nicotinamide adenine dinucleotide reduced + 2 Cob II yrinate a c diamide -> H + NAD+ + 2 Cob I yrinate a c diamide in the cytosol. cob II yrinic acid a c diamide reductase, encoded by PP_1674.